One subsystem of mba_model (PhysiCelldFBA/dfba_sbml_models), a genome-scale metabolic model of an organism or community that the file does not name: 3 reactions and 3 genes.

- 5 H + 3 Nicotinamide-adenine-dinucleotide--reduced + Nitrite → 2 H2O + 3 Nicotinamide-adenine-dinucleotide + Ammonium in the cytoplasm. nitrite Reductase NADH (EC 1.7.1.15, 1.7.1.4), encoded by Mbar_A1597 or Mbar_A2618.
- 5 H + 3 Nicotinamide-adenine-dinucleotide-phosphate--reduced + Nitrite → 2 H2O + 3 Nicotinamide-adenine-dinucleotide-phosphate + Ammonium in the cytoplasm. nitrite Reductase NADPH (EC 1.7.1.4), encoded by Mbar_A1597 or Mbar_A2618.
- 4-Aminobutanoate + H + L-Histidine ⇌ H2O + Homocarnosine in the cytoplasm. alpha-Aminobutyryl histidine hydrolase, encoded by Mbar_A3039.

Subsystem: Nitrogen Metabolism